Campylobacter jejuni subsp. jejuni 84-25 (ModelSEED/ProjectNotebooks): genome-scale metabolic model of Campylobacter jejuni subsp. jejuni
File Campylobacter jejuni subsp. jejuni 84-25.xml in the GitHub repository ModelSEED/ProjectNotebooks.

The model has 853 reactions, 820 metabolites and 502 genes. Metabolites by compartment: cytosol 776, extracellular space 44.
The model file names no subsystems; reactions are grouped by the subsystem or pathway that their identifiers have in BiGG, VMH, KEGG or MetaCyc, so a group may be only a fragment of its pathway.

Subsystems (reactions, genes):
- Reactions with no subsystem: 321, 171
- Transport: 55, 72
- Exchange and demand reactions: 45, 0
- Purine metabolism: 35, 24
- Fatty acid biosynthesis: 31, 8
- Pyrimidine metabolism: 26, 21
- Phenylalanine, tyrosine and tryptophan biosynthesis: 18, 16
- Lipopolysaccharide biosynthesis: 18, 16
- Arginine and proline metabolism: 17, 14
- Ubiquinone and other terpenoid-quinone biosynthesis: 15, 7
- Folate biosynthesis: 15, 11
- Glycolysis / Gluconeogenesis: 14, 14
- Glycine, serine and threonine metabolism: 13, 14
- Cysteine and methionine metabolism: 12, 10
- Pantothenate and CoA biosynthesis: 12, 9
- Terpenoid backbone biosynthesis: 12, 7
- Histidine metabolism: 10, 10
- Valine, leucine and isoleucine biosynthesis: 10, 7
- Porphyrin and chlorophyll metabolism: 10, 9
- Amino sugar and nucleotide sugar metabolism: 10, 10
- Citrate cycle (TCA cycle): 9, 9
- Lysine biosynthesis: 9, 8
- Alanine, aspartate and glutamate metabolism: 9, 11
- Riboflavin metabolism: 9, 7
- Vitamin B6 metabolism: 7, 6
- Glyoxylate and dicarboxylate metabolism: 7, 7
- One carbon pool by folate: 7, 4
- Thiamine metabolism: 7, 7
- Nicotinate and nicotinamide metabolism: 6, 5
- Peptidoglycan biosynthesis: 6, 4
- Propanoate metabolism: 5, 3
- Pentose phosphate pathway: 5, 5
- Biotin metabolism: 4, 4
- Streptomycin biosynthesis: 4, 3
- Valine, leucine and isoleucine degradation: 3, 1
- Pyruvate metabolism: 3, 3
- Fructose and mannose metabolism: 3, 3
- Nitrogen metabolism: 3, 2
- D-Glutamine and D-glutamate metabolism: 3, 3
- Pentose and glucuronate interconversions: 3, 3
- Lysine degradation: 2, 1
- Methane metabolism: 2, 2
- Carbon fixation in photosynthetic organisms: 2, 2
- Taurine and hypotaurine metabolism: 2, 2
- Galactose metabolism: 2, 3
- beta-Alanine metabolism: 2, 2
- Lipid A-core biosynthesis (E. coli K-12): 2, 2
- superpathway of chorismate metabolism: 2, 2
- D-Alanine metabolism: 2, 2
- Glycerophospholipid metabolism: 2, 1
- L-lysine biosynthesis I: 1, 1
- Tropane, piperidine and pyridine alkaloid biosynthesis: 1, 0
- rubber biosynthesis: 1, 1
- Glycerolipid metabolism: 1, 1
- molybdenum cofactor biosynthesis: 1, 3
- L-leucine degradation I: 1, 1
- TCA cycle VII (acetate-producers): 1, 1
- ophiobolin F biosynthesis: 1, 2
- superpathway of histidine, purine, and pyrimidine biosynthesis: 1, 1
- aerobic respiration I (cytochrome c): 1, 4
- superoxide radicals degradation: 1, 1
- Glutathione metabolism: 1, 3
- superpathway of phospholipid biosynthesis I (bacteria): 1, 2
- S-adenosyl-L-methionine cycle I: 1, 1
- superpathway of (Kdo)2-lipid A biosynthesis: 1, 1
- Carbon fixation pathways in prokaryotes: 1, 4
- Phenylalanine metabolism: 1, 1
- ATP biosynthesis: 1, 8
- (aminomethyl)phosphonate degradation: 1, 1
- aminopropanol phosphate biosynthesis II: 1, 0
- 1,3-propanediol biosynthesis (engineered): 1, 1
- L-isoleucine degradation I: 1, 1

Biomass reaction Biomass: 6.42632e-06 S-Adenosyl-L-methionine + 0.000106838 Mg + 1.04232e-05 Pyridoxal phosphate + 40 ATP + 3.53182e-06 Ubiquinone-8 + 6.76407e-05 Bactoprenyl diphosphate + 4.662e-05 Mn2+ + 1.7325e-05 Spermidine + 2.67094e-05 Sulfate + 7.18236e-06 ACP + 7.96305e-06 CMP + 0.05 mRNA + 5.34188e-06 CTP + 5.81429e-06 GDP + 5.78804e-06 Tetrahydrofolate + 3.94477e-05 Zn2+ + 6.06171e-06 TPP + 4.07e-05 Cu2+ + 3.27472e-06 FAD + 7.32601e-05 Cl- + 5.44395e-06 10-Formyltetrahydrofolate + 7.4107e-06 AMP + 0.025 DNA + 6.41026e-05 Ca2+ + 0.5 Protein + 3.15338e-05 Peptidoglycan polymer (n subunits) + 4.34594e-05 Co2+ + 1.45688e-05 PPi + 4.57875e-05 Fe2+ + 3.87327e-06 NAD + 5.61073e-06 5-Methyltetrahydrofolate + 3.58115e-06 Menaquinone 8 + 1.67336e-05 phosphatidylethanolamine dioctadecanoyl + 4.57875e-05 fe3 + 3.46033e-06 NADP + 4.93097e-06 GTP + 7.08316e-06 GMP + 1.73853e-05 Dianteisoheptadecanoylphosphatidylethanolamine + 1.66889e-05 Dianteisoheptadecanoylphosphatidylglycerol + 1.60875e-05 Phosphatidylglycerol dioctadecanoyl + 1.73853e-05 Diisoheptadecanoylphosphatidylethanolamine + 1.49844e-05 core oligosaccharide lipid A + 1.66889e-05 Diisoheptadecanoylphosphatidylglycerol + 3.35616e-06 CoA + 6.81942e-06 Riboflavin + 3.65257e-06 2-Demethylmenaquinone 8 + 6.57462e-05 K+ + 6.39427e-06 CDP + 40 H2O => 3.15338e-05 Peptidoglycan polymer (n-1 subunits) + Biomass + 40 ADP + 40 Phosphate + 40 H+ + 7.18236e-06 apo-ACP